A KEGG organism pathway
Organism: Rhodocaloribacter litoris (Prokaryotes > Bacteria > Rhodothermota > Rhodocaloribacter)
The steps and any description are KEGG's general ones. This genome's genes are matched to them by orthology.
Only part of this genome's gene assignments is listed here. (part 1 of 2)

## Reaction sequence 1
1. D-Fructose 6-phosphate + D-Glyceraldehyde 3-phosphate <=> D-Erythrose 4-phosphate + D-Xylulose 5-phosphate (R01067, EC 2.2.1.1). Catalysed by transketolase: tkt (GQ464_002070).
2. D-Erythrose 4-phosphate + D-Fructose 6-phosphate <=> Sedoheptulose 7-phosphate + D-Glyceraldehyde 3-phosphate. Sedoheptulose 7-phosphate + D-Glyceraldehyde 3-phosphate <=> D-Erythrose 4-phosphate + D-Fructose 6-phosphate (R08575, EC 2.2.1.2). Catalysed by transaldolase: fsa (GQ464_000535).
3. Sedoheptulose 7-phosphate + D-Glyceraldehyde 3-phosphate <=> D-Ribose 5-phosphate + D-Xylulose 5-phosphate (R01641, EC 2.2.1.1). Catalysed by transketolase: tkt.
4. D-Xylulose 5-phosphate <=> D-Ribulose 5-phosphate. D-Ribulose 5-phosphate <=> D-Xylulose 5-phosphate (R01529, EC 5.1.3.1). Catalysed by ribulose-phosphate 3-epimerase: rpe (GQ464_014355).
5. D-Ribulose 5-phosphate <=> D-Ribose 5-phosphate. D-Ribose 5-phosphate <=> D-Ribulose 5-phosphate (R01056, EC 5.3.1.6). Catalysed by ribose 5-phosphate isomerase A: rpiA (GQ464_011920); ribose 5-phosphate isomerase B: rpiB (GQ464_015025).

## Reaction sequence 2
1. D-Galacturonate <=> D-Tagaturonate (R01983, EC 5.3.1.12). Catalysed by glucuronate isomerase: uxaC (GQ464_013630).
2. D-Tagaturonate <=> D-Altronate. D-Altronate + NAD+ <=> D-Tagaturonate + NADH + H+ (R02555, EC 1.1.1.58). Catalysed by tagaturonate reductase: GQ464_013560.
3. D-Altronate <=> 2-Dehydro-3-deoxy-D-gluconate. D-Altronate <=> 2-Dehydro-3-deoxy-D-gluconate + H2O (R01540, EC 4.2.1.7). Catalysed by altronate hydrolase: GQ464_013535.
4. 2-Dehydro-3-deoxy-D-gluconate <=> 2-Dehydro-3-deoxy-6-phospho-D-gluconate. ATP + 2-Dehydro-3-deoxy-D-gluconate <=> ADP + 2-Dehydro-3-deoxy-6-phospho-D-gluconate (R01541, EC 2.7.1.45). Catalysed by 2-dehydro-3-deoxygluconokinase: GQ464_011610, GQ464_013575.
5. 2-Dehydro-3-deoxy-6-phospho-D-gluconate <=> Pyruvate + D-Glyceraldehyde 3-phosphate. 2-Dehydro-3-deoxy-6-phospho-D-gluconate <=> D-Glyceraldehyde 3-phosphate + Pyruvate (R05605, EC 4.1.2.14). Catalysed by 2-dehydro-3-deoxyphosphogluconate aldolase / (4S)-4-hydroxy-2-oxoglutarate aldolase: eda (GQ464_011605), GQ464_013570.

## Reaction sequence 3
1. Phosphoenolpyruvate + CO2 <=> Oxaloacetate. Orthophosphate + Oxaloacetate <=> H2O + Phosphoenolpyruvate + CO2 (R00345, EC 4.1.1.31). Catalysed by phosphoenolpyruvate carboxylase: ppc (GQ464_014660).
2. Oxaloacetate <=> (S)-Malate. (S)-Malate + NAD+ <=> Oxaloacetate + NADH + H+ (R00342, EC 1.1.1.37). Catalysed by malate dehydrogenase: mdh (GQ464_012250).

## Reaction sequence 4 (genes listed for only part of it)
1. Acetyl-CoA <=> Pyruvate. 2 Reduced ferredoxin + Acetyl-CoA + CO2 + 2 H+ <=> 2 Oxidized ferredoxin + Pyruvate + CoA (R01196, EC 1.2.7.11). Catalysed by 2-oxoglutarate/2-oxoacid ferredoxin oxidoreductase subunit alpha: GQ464_016965; 2-oxoglutarate/2-oxoacid ferredoxin oxidoreductase subunit beta: GQ464_016960.
2. Pyruvate <=> Phosphoenolpyruvate. ATP + Pyruvate + Orthophosphate <=> AMP + Phosphoenolpyruvate + Diphosphate (R00206, EC 2.7.9.1). Catalysed by pyruvate, orthophosphate dikinase: ppdK (GQ464_001770).
3. Phosphoenolpyruvate <=> Oxaloacetate. Reaction R00345 (ppc), as in step 1 of reaction sequence 3.
- Alternative to steps 2-3: Pyruvate <=> Oxaloacetate. ATP + Pyruvate + HCO3- <=> ADP + Orthophosphate + Oxaloacetate (R00344, EC 6.4.1.1). Catalysed by pyruvate carboxylase subunit A: accC (GQ464_010240).
4. Oxaloacetate <=> (S)-Malate. Reaction R00342 (mdh), as in step 2 of reaction sequence 3.
5. (S)-Malate <=> Fumarate. (S)-Malate <=> Fumarate + H2O (R01082, EC 4.2.1.2). Catalysed by fumarate hydratase, class II: GQ464_003780.
6. Fumarate <=> Succinate. Quinone + Succinate <=> Hydroquinone + Fumarate (R02164, EC 1.3.5.1). Catalysed by succinate dehydrogenase flavoprotein subunit: GQ464_014050; succinate dehydrogenase iron-sulfur subunit: GQ464_014055; succinate dehydrogenase flavoprotein subunit: frdA (GQ464_014040); succinate dehydrogenase iron-sulfur subunit: GQ464_014035; succinate dehydrogenase subunit C: GQ464_014030; succinate dehydrogenase subunit D: GQ464_014025.
7. Succinate <=> Succinyl-CoA. ATP + Succinate + CoA <=> ADP + Orthophosphate + Succinyl-CoA (R00405, EC 6.2.1.5). Catalysed by succinyl-CoA synthetase alpha subunit: sucD (GQ464_007590); succinyl-CoA synthetase beta subunit: sucC (GQ464_001675).
8. Succinyl-CoA <=> 2-Oxoglutarate. 2 Reduced ferredoxin + Succinyl-CoA + CO2 + 2 H+ <=> 2 Oxidized ferredoxin + 2-Oxoglutarate + CoA (R01197, EC 1.2.7.11, 1.2.7.3). Catalysed by 2-oxoglutarate/2-oxoacid ferredoxin oxidoreductase subunit alpha: GQ464_016965; 2-oxoglutarate/2-oxoacid ferredoxin oxidoreductase subunit beta: GQ464_016960.
9. 2-Oxoglutarate <=> Isocitrate. Isocitrate + NADP+ <=> 2-Oxoglutarate + CO2 + NADPH + H+ (R00267, EC 1.1.1.42). Catalysed by isocitrate dehydrogenase: icd (GQ464_005375), GQ464_011250.
10. Isocitrate <=> cis-Aconitate. Isocitrate <=> cis-Aconitate + H2O (R01900, EC 4.2.1.3). Catalysed by aconitate hydratase: acnA (GQ464_000660).
11. cis-Aconitate <=> Citrate. Citrate <=> cis-Aconitate + H2O (R01325, EC 4.2.1.3). Catalysed by aconitate hydratase: acnA.
12. Citrate <=> (3S)-Citryl-CoA. Reaction R01322.
13. (3S)-Citryl-CoA <=> Oxaloacetate + Acetyl-CoA. Reaction R00354.

## Reaction sequence 5 (genes listed for only part of it)
1. CO2 + D-Ribulose 1,5-bisphosphate <=> 3-Phospho-D-glycerate. Reaction R00024.
2. 3-Phospho-D-glycerate <=> 3-Phospho-D-glyceroyl phosphate. ATP + 3-Phospho-D-glycerate <=> ADP + 3-Phospho-D-glyceroyl phosphate (R01512, EC 2.7.2.3). Catalysed by phosphoglycerate kinase: GQ464_000300.
3. 3-Phospho-D-glyceroyl phosphate <=> D-Glyceraldehyde 3-phosphate. D-Glyceraldehyde 3-phosphate + Orthophosphate + NAD+ <=> 3-Phospho-D-glyceroyl phosphate + NADH + H+ (R01061, EC 1.2.1.12). Catalysed by glyceraldehyde 3-phosphate dehydrogenase (phosphorylating): gap (GQ464_000295).
4. D-Glyceraldehyde 3-phosphate <=> Glycerone phosphate (R01015, EC 5.3.1.1). Catalysed by triosephosphate isomerase (TIM): tpiA (GQ464_018125).
5. D-Glyceraldehyde 3-phosphate + Glycerone phosphate <=> D-Fructose 1,6-bisphosphate. D-Fructose 1,6-bisphosphate <=> Glycerone phosphate + D-Glyceraldehyde 3-phosphate (R01068, EC 4.1.2.13). Catalysed by fructose-bisphosphate aldolase, class I: GQ464_000920.
6. D-Fructose 1,6-bisphosphate <=> D-Fructose 6-phosphate. D-Fructose 1,6-bisphosphate + H2O <=> D-Fructose 6-phosphate + Orthophosphate (R00762, EC 3.1.3.11). Catalysed by fructose-1,6-bisphosphatase I: fbp (GQ464_018385).
7. D-Fructose 6-phosphate + D-Glyceraldehyde 3-phosphate <=> D-Erythrose 4-phosphate + D-Xylulose 5-phosphate. Reaction R01067 (tkt), as in step 1 of reaction sequence 1.
8. D-Erythrose 4-phosphate + Glycerone phosphate <=> Sedoheptulose 1,7-bisphosphate. Sedoheptulose 1,7-bisphosphate <=> Glycerone phosphate + D-Erythrose 4-phosphate (R01829, EC 4.1.2.13). Catalysed by fructose-bisphosphate aldolase, class I: GQ464_000920.
9. From the product of step 7: D-Erythrose 4-phosphate + D-Fructose 6-phosphate <=> Sedoheptulose 7-phosphate + D-Glyceraldehyde 3-phosphate. Reaction R08575 (fsa), as in step 2 of reaction sequence 1.
10. From the product of step 8: Sedoheptulose 1,7-bisphosphate <=> Sedoheptulose 7-phosphate. Reaction R01845.
11. Sedoheptulose 7-phosphate + D-Glyceraldehyde 3-phosphate <=> D-Ribose 5-phosphate + D-Xylulose 5-phosphate. Reaction R01641 (tkt), as in step 3 of reaction sequence 1.
12. D-Ribose 5-phosphate <=> D-Ribulose 5-phosphate. Reaction R01056 (rpiA, rpiB), as in step 5 of reaction sequence 1.
13. From the product of step 11: D-Xylulose 5-phosphate <=> D-Ribulose 5-phosphate. Reaction R01529 (rpe), as in step 4 of reaction sequence 1.
14. D-Ribulose 5-phosphate <=> D-Ribulose 1,5-bisphosphate. Reaction R01523.

## Reaction sequence 6 (genes listed for only part of it)
1. beta-D-Glucose 6-phosphate <=> D-Glucono-1,5-lactone 6-phosphate. Reaction R02736 or R10907.
2. D-Glucono-1,5-lactone 6-phosphate <=> 6-Phospho-D-gluconate. Reaction R02035.
3. 6-Phospho-D-gluconate <=> D-Ribulose 5-phosphate. Reaction R01528 or R10221.
4. D-Ribulose 5-phosphate <=> D-Xylulose 5-phosphate. Reaction R01529 (rpe), as in step 4 of reaction sequence 1.
5. From the product of step 3: D-Ribulose 5-phosphate <=> D-Ribose 5-phosphate. Reaction R01056 (rpiA, rpiB), as in step 5 of reaction sequence 1.
6. D-Ribose 5-phosphate + D-Xylulose 5-phosphate <=> Sedoheptulose 7-phosphate + D-Glyceraldehyde 3-phosphate. Reaction R01641 (tkt), as in step 3 of reaction sequence 1.
7. Sedoheptulose 7-phosphate + D-Glyceraldehyde 3-phosphate <=> D-Erythrose 4-phosphate + D-Fructose 6-phosphate. Reaction R08575 (fsa), as in step 2 of reaction sequence 1.
8. D-Erythrose 4-phosphate + D-Xylulose 5-phosphate <=> D-Fructose 6-phosphate + D-Glyceraldehyde 3-phosphate. Reaction R01067 (tkt), as in step 1 of reaction sequence 1.
9. D-Fructose 6-phosphate <=> alpha-D-Glucose 6-phosphate. alpha-D-Glucose 6-phosphate <=> D-Fructose 6-phosphate (R13199, EC 5.3.1.9). Catalysed by glucose-6-phosphate isomerase: GQ464_010000.
10. alpha-D-Glucose 6-phosphate <=> beta-D-Glucose 6-phosphate (R02739, EC 5.3.1.9). Catalysed by glucose-6-phosphate isomerase: GQ464_010000.

## Reaction sequence 7 (genes listed for only part of it)
1. Glycine <=> L-Serine. 5,10-Methylenetetrahydrofolate + Glycine + H2O <=> Tetrahydrofolate + L-Serine (R00945, EC 2.1.2.1). Catalysed by glycine hydroxymethyltransferase: GQ464_008925.
2. L-Serine <=> Hydroxypyruvate. Reaction R00588.
3. Hydroxypyruvate <=> D-Glycerate. D-Glycerate + NAD+ <=> Hydroxypyruvate + NADH + H+ (R01388, EC 1.1.1.26). Catalysed by glyoxylate reductase: GQ464_016745.
4. D-Glycerate <=> 2-Phospho-D-glycerate. D-Glycerate + ATP <=> 2-Phospho-D-glycerate + ADP (R08572, EC 2.7.1.165). Catalysed by glycerate 2-kinase: GQ464_001120.
5. 2-Phospho-D-glycerate <=> Phosphoenolpyruvate. 2-Phospho-D-glycerate <=> Phosphoenolpyruvate + H2O (R00658, EC 4.2.1.11). Catalysed by enolase 1/2/3: eno (GQ464_001635).
6. Phosphoenolpyruvate <=> Oxaloacetate. Reaction R00345 (ppc), as in step 1 of reaction sequence 3.
7. Oxaloacetate <=> (S)-Malate. Reaction R00342 (mdh), as in step 2 of reaction sequence 3.
8. (S)-Malate <=> L-Malyl-CoA. Reaction R01256.
9. L-Malyl-CoA <=> Glyoxylate. Reaction R00473.
10. Glyoxylate <=> Glycine. Reaction R00588.

## Further reactions
- Acetyl-CoA <=> Malonyl-CoA. ATP + Acetyl-CoA + HCO3- <=> ADP + Orthophosphate + Malonyl-CoA (R00742, EC 6.4.1.2). Catalysed by acetyl-CoA carboxylase, biotin carboxylase subunit: accC (GQ464_005755); acetyl-CoA carboxylase carboxyl transferase subunit alpha: GQ464_001420; acetyl-CoA carboxylase carboxyl transferase subunit beta: accD (GQ464_013065); acetyl-CoA carboxylase biotin carboxyl carrier protein: accB (GQ464_005750).
- Propanoyl-CoA <=> (S)-Methylmalonyl-CoA. ATP + Propanoyl-CoA + HCO3- <=> ADP + Orthophosphate + (S)-Methylmalonyl-CoA (R01859, EC 6.4.1.3). Catalysed by propionyl-CoA carboxylase beta subunit: GQ464_007705.
- (R)-Methylmalonyl-CoA <=> Succinyl-CoA (R00833, EC 5.4.99.2). Catalysed by methylmalonyl-CoA mutase: scpA (GQ464_018270), GQ464_018275.
- (S)-3-Hydroxybutanoyl-CoA <=> Acetoacetyl-CoA. (S)-3-Hydroxybutanoyl-CoA + NAD+ <=> Acetoacetyl-CoA + NADH + H+ (R01975, EC 1.1.1.35). Catalysed by 3-hydroxyacyl-CoA dehydrogenase: GQ464_014265.
- Acetoacetyl-CoA <=> Acetyl-CoA. 2 Acetyl-CoA <=> CoA + Acetoacetyl-CoA (R00238, EC 2.3.1.16, 2.3.1.9). Catalysed by acetyl-CoA C-acetyltransferase: GQ464_001170; acetyl-CoA acyltransferase: GQ464_014270.
- Catechol <=> 2-Hydroxymuconate semialdehyde. Catechol + Oxygen <=> 2-Hydroxymuconate semialdehyde (R00816, EC 1.13.11.2). Catalysed by catechol 2,3-dioxygenase: GQ464_016345.
- 2-Hydroxymuconate semialdehyde <=> 2-Hydroxymuconate. 2-Hydroxymuconate semialdehyde + NAD+ + H2O <=> 2-Hydroxymuconate + NADH + H+ (R02762, EC 1.2.1.85). Catalysed by aminomuconate-semialdehyde/2-hydroxymuconate-6-semialdehyde dehydrogenase: GQ464_001790.
- Acetaldehyde <=> Acetyl-CoA. Acetaldehyde + CoA + NAD+ <=> Acetyl-CoA + NADH + H+ (R00228, EC 1.2.1.10). Catalysed by acetaldehyde dehydrogenase (acetylating): GQ464_005740.
- 4-Methylcatechol <=> 2-Hydroxy-5-methyl-cis,cis-muconic semialdehyde. 4-Methylcatechol + Oxygen <=> 2-Hydroxy-5-methyl-cis,cis-muconic semialdehyde (R05295, EC 1.13.11.2). Catalysed by catechol 2,3-dioxygenase: GQ464_016345.
- 2-Hydroxy-5-methyl-cis,cis-muconic semialdehyde <=> 2-Hydroxy-5-methyl-cis,cis-muconate. 2-Hydroxy-5-methyl-cis,cis-muconic semialdehyde + NAD+ + H2O <=> 2-Hydroxy-5-methyl-cis,cis-muconate + NADH + H+ (R05353, EC 1.2.1.85). Catalysed by aminomuconate-semialdehyde/2-hydroxymuconate-6-semialdehyde dehydrogenase: GQ464_001790.
- Oxaloacetate + Acetyl-CoA <=> Citrate. Citrate + CoA <=> Acetyl-CoA + H2O + Oxaloacetate (R00351, EC 2.3.3.1, 2.3.3.5). Catalysed by citrate synthase: GQ464_006740, GQ464_008365.
- Isocitrate <=> Oxalosuccinate. Isocitrate + NADP+ <=> Oxalosuccinate + NADPH + H+ (R01899, EC 1.1.1.42). Catalysed by isocitrate dehydrogenase: icd, GQ464_011250.
- Oxalosuccinate <=> 2-Oxoglutarate. Oxalosuccinate <=> 2-Oxoglutarate + CO2 (R00268, EC 1.1.1.42). Catalysed by isocitrate dehydrogenase: icd, GQ464_011250.
- 2-Oxoglutarate <=> L-Glutamate. L-Glutamate + NADP+ + H2O <=> 2-Oxoglutarate + Ammonia + NADPH + H+ (R00248, EC 1.4.1.13, 1.4.1.3). Catalysed by glutamate dehydrogenase (NAD(P)+): GQ464_008695, GQ464_012290; glutamate synthase (NADPH) small chain: GQ464_012050.
- 5-Oxopentanoate <=> Glutarate. 5-Oxopentanoate + NAD+ + H2O <=> Glutarate + NADH + H+ (R02401, EC 1.2.1.20). Catalysed by succinate-semialdehyde dehydrogenase / glutarate-semialdehyde dehydrogenase: GQ464_012080.
- (S)-2-Hydroxyglutarate <=> 2-Oxoglutarate. (S)-2-Hydroxyglutarate + Quinone <=> 2-Oxoglutarate + Hydroquinone (R12217, EC 1.1.5.13). Catalysed by (S)-2-hydroxyglutarate dehydrogenase: lhgO (GQ464_010150).
- Glutaryl-CoA <=> Crotonoyl-CoA. Glutaryl-CoA + Electron-transferring flavoprotein <=> Crotonoyl-CoA + Reduced electron-transferring flavoprotein + CO2 (R02488, EC 1.3.8.6). Catalysed by glutaryl-CoA dehydrogenase: GQ464_015925.
- L-2-Aminoadipate 6-semialdehyde <=> L-2-Aminoadipate (R13037). Catalysed by L-aminoadipate-semialdehyde dehydrogenase: GQ464_015355.
- Phenylacetyl-CoA <=> 2-(1,2-Epoxy-1,2-dihydrophenyl)acetyl-CoA. Phenylacetyl-CoA + Oxygen + NADPH + H+ <=> 2-(1,2-Epoxy-1,2-dihydrophenyl)acetyl-CoA + H2O + NADP+ (R09838, EC 1.14.13.149). Catalysed by ring-1,2-phenylacetyl-CoA epoxidase subunit PaaA: paaA (GQ464_004900); ring-1,2-phenylacetyl-CoA epoxidase subunit PaaB: paaB (GQ464_004895); ring-1,2-phenylacetyl-CoA epoxidase subunit PaaC: paaC (GQ464_004890); ring-1,2-phenylacetyl-CoA epoxidase subunit PaaD: paaJ (GQ464_004885).
- 2-(1,2-Epoxy-1,2-dihydrophenyl)acetyl-CoA <=> 2-Oxepin-2(3H)-ylideneacetyl-CoA (R09837, EC 5.3.3.18). Catalysed by 2-(1,2-epoxy-1,2-dihydrophenyl)acetyl-CoA isomerase: paaG (GQ464_004690).
- 2-Oxepin-2(3H)-ylideneacetyl-CoA <=> 3-Oxo-5,6-dehydrosuberyl-CoA semialdehyde. 2-Oxepin-2(3H)-ylideneacetyl-CoA + H2O <=> 3-Oxo-5,6-dehydrosuberyl-CoA semialdehyde (R09836, EC 3.3.2.12). Catalysed by oxepin-CoA hydrolase / 3-oxo-5,6-dehydrosuberyl-CoA semialdehyde dehydrogenase: paaZ (GQ464_004660).
- 3-Oxo-5,6-dehydrosuberyl-CoA semialdehyde <=> 3-Oxo-5,6-dehydrosuberyl-CoA. 3-Oxo-5,6-dehydrosuberyl-CoA semialdehyde + NADP+ + H2O <=> 3-Oxo-5,6-dehydrosuberyl-CoA + NADPH + H+ (R09820, EC 1.2.1.91). Catalysed by oxepin-CoA hydrolase / 3-oxo-5,6-dehydrosuberyl-CoA semialdehyde dehydrogenase: paaZ.
- 3-Oxo-5,6-dehydrosuberyl-CoA <=> 5-Carboxy-2-pentenoyl-CoA. 3-Oxo-5,6-dehydrosuberyl-CoA + CoA <=> 5-Carboxy-2-pentenoyl-CoA + Acetyl-CoA (R09839, EC 2.3.1.223). Catalysed by 2-(1,2-epoxy-1,2-dihydrophenyl)acetyl-CoA isomerase: paaG.
- (3S)-3-Hydroxyadipyl-CoA <=> 3-Oxoadipyl-CoA. (3S)-3-Hydroxyadipyl-CoA + NAD+ <=> 3-Oxoadipyl-CoA + NADH + H+ (R06941, EC 1.1.1.157). Catalysed by 3-hydroxybutyryl-CoA dehydrogenase: GQ464_004685.
- 3-Oxoadipyl-CoA <=> Succinyl-CoA. Succinyl-CoA + Acetyl-CoA <=> CoA + 3-Oxoadipyl-CoA (R00829, EC 2.3.1.16, 2.3.1.174). Catalysed by acetyl-CoA acyltransferase: GQ464_014270; 3-oxoadipyl-CoA thiolase: pcaF (GQ464_004675).
- Acetate <=> Acetyl-CoA. ATP + Acetate + CoA <=> AMP + Diphosphate + Acetyl-CoA (R00235, EC 6.2.1.1). Catalysed by acetyl-CoA synthetase: GQ464_000780, acs (GQ464_018145).
- 10-Formyltetrahydrofolate <=> 5,10-Methenyltetrahydrofolate. 5,10-Methenyltetrahydrofolate + H2O <=> 10-Formyltetrahydrofolate + H+ (R01655, EC 3.5.4.9). Catalysed by methylenetetrahydrofolate dehydrogenase (NADP+) / methenyltetrahydrofolate cyclohydrolase: folD (GQ464_013660).
- 5,10-Methenyltetrahydrofolate <=> 5,10-Methylenetetrahydrofolate. 5,10-Methylenetetrahydrofolate + NADP+ <=> 5,10-Methenyltetrahydrofolate + NADPH (R01220, EC 1.5.1.5). Catalysed by methylenetetrahydrofolate dehydrogenase (NADP+) / methenyltetrahydrofolate cyclohydrolase: folD.
- 5,10-Methylenetetrahydrofolate <=> 5-Methyltetrahydrofolate. 5-Methyltetrahydrofolate + NAD+ <=> 5,10-Methylenetetrahydrofolate + NADH + H+ (R07168, EC 1.5.1.54). Catalysed by methylenetetrahydrofolate reductase (NADH): metF (GQ464_013190).
- (2R)-O-Phospho-3-sulfolactate <=> (2R)-3-Sulfolactate. (2R)-O-Phospho-3-sulfolactate + H2O <=> (2R)-3-Sulfolactate + Orthophosphate (R05789, EC 3.1.3.71). Catalysed by 2-phosphosulfolactate phosphatase: GQ464_014910.
- (2R)-3-Sulfolactate <=> 3-Sulfopyruvate. (2R)-3-Sulfolactate + NAD+ <=> 3-Sulfopyruvate + NADH + H+ (R07136, EC 1.1.1.37). Catalysed by malate dehydrogenase: mdh.
- L-Aspartate <=> 4-Phospho-L-aspartate. ATP + L-Aspartate <=> ADP + 4-Phospho-L-aspartate (R00480, EC 2.7.2.4). Catalysed by aspartate kinase: GQ464_011435, GQ464_018395; bifunctional aspartokinase / homoserine dehydrogenase 1: thrA (GQ464_013920).
- 4-Phospho-L-aspartate <=> L-Aspartate 4-semialdehyde. L-Aspartate 4-semialdehyde + Orthophosphate + NADP+ <=> 4-Phospho-L-aspartate + NADPH + H+ (R02291, EC 1.2.1.11). Catalysed by aspartate-semialdehyde dehydrogenase: asd (GQ464_017990).
- D-Fructose 6-phosphate <=> D-Fructose 1,6-bisphosphate. ATP + D-Fructose 6-phosphate <=> ADP + D-Fructose 1,6-bisphosphate (R00756, EC 2.7.1.11). Catalysed by 6-phosphofructokinase 1: pfkA (GQ464_007055); ATP-dependent phosphofructokinase / diphosphate-dependent phosphofructokinase: GQ464_013865, GQ464_014600.
- Oxaloacetate <=> Phosphoenolpyruvate. ATP + Oxaloacetate <=> ADP + Phosphoenolpyruvate + CO2 (R00341, EC 4.1.1.49). Catalysed by phosphoenolpyruvate carboxykinase (ATP): pckA (GQ464_018150).
- Sulfate <=> Adenylyl sulfate. ATP + Sulfate <=> Diphosphate + Adenylyl sulfate (R00529, EC 2.7.7.4). Catalysed by sulfate adenylyltransferase: GQ464_012940.
- 3'-Phosphoadenylyl sulfate <=> Sulfite. Thioredoxin + 3'-Phosphoadenylyl sulfate <=> Thioredoxin disulfide + Sulfite + Adenosine 3',5'-bisphosphate (R02021, EC 1.8.4.8). Catalysed by phosphoadenosine phosphosulfate reductase: GQ464_004615.
- 2-Oxo-2,3-dihydrofuran-5-acetate <=> 3-Oxoadipate. 2-Oxo-2,3-dihydrofuran-5-acetate + H2O <=> 3-Oxoadipate (R02991, EC 3.1.1.24). Catalysed by 3-oxoadipate enol-lactonase: pcaD (GQ464_000105).
- Nitrite <=> Ammonia. Ammonia + 2 H2O + 6 Oxidized ferredoxin <=> Nitrite + 6 Reduced ferredoxin + 6 H+ (R00790, EC 1.7.7.1). Catalysed by ferredoxin-nitrite reductase: GQ464_004600.
- (Z)-But-2-ene-1,2,3-tricarboxylate <=> (2S,3R)-3-Hydroxybutane-1,2,3-tricarboxylate. (2S,3R)-3-Hydroxybutane-1,2,3-tricarboxylate <=> (Z)-But-2-ene-1,2,3-tricarboxylate + H2O (R04425, EC 4.2.1.99). Catalysed by aconitate hydratase A / 2-methylisocitrate dehydratase: acnA.
- Nitrous oxide <=> Nitrogen. Nitrogen + 2 Ferricytochrome c + H2O <=> Nitrous oxide + 2 Ferrocytochrome c + 2 H+ (R02804, EC 1.7.2.4). Catalysed by nitrous-oxide reductase: nosZ (GQ464_003360).
- Acetaldehyde <=> Acetate. Acetaldehyde + NAD+ + H2O <=> Acetate + NADH + H+ (R00710, EC 1.2.1.3). Catalysed by aldehyde dehydrogenase (NAD+): GQ464_013010.
- Glycolate <=> Glyoxylate. Glycolate + NAD+ <=> Glyoxylate + NADH + H+ (R00717, EC 1.1.1.26). Catalysed by glyoxylate reductase: GQ464_016745.
- Fumarate + Acetoacetate <=> 4-Fumarylacetoacetate. Acetoacetate + Fumarate <=> 4-Fumarylacetoacetate + H2O (R01364, EC 3.7.1.2). Catalysed by fumarylacetoacetase: fahA (GQ464_012545).
- Pyruvate <=> Phosphoenolpyruvate. ATP + Pyruvate <=> ADP + Phosphoenolpyruvate (R00200, EC 2.7.1.40). Catalysed by pyruvate kinase: pyk (GQ464_007315).

The pathway described above: Microbial metabolism in diverse environments - Rhodocaloribacter litoris
KEGG pathway rlo01120
Class: Pathway map
